pxh2_transposed_filled_constrained (YahyaFarooqi/AntiGEM): Transport, extracellular
Organism: Bacillus subtilis subsp. subtilis str. 168
10 reactions and 8 genes.
The model file names no subsystems; reactions are grouped by the subsystem or pathway that their identifiers have in BiGG, VMH, KEGG or MetaCyc, so a group may be only a fragment of its pathway.

1. Acetate reversible transport via proton symport
   Acetate [cytosol] + H+ [cytosol] -> Acetate [extracellular space] + H+ [extracellular space]

2. CO2 transporter via diffusion
   CO2 [cytosol] -> CO2 [extracellular space]

3. Citrate reversible transport via symport
   Citrate [extracellular space] + H+ [extracellular space] -> Citrate [cytosol] + H+ [cytosol]
   Genes: cimH or yraO

4. Glycine reversible transport via proton symport
   Glycine [extracellular space] + H+ [extracellular space] -> Glycine [cytosol] + H+ [cytosol] Closed in the default model.

5. H2O transport via diffusion
   H2O [cytosol] -> H2O [extracellular space]

6. Glycolate transport via proton symport, reversible
   Glycolate [cytosol] + H+ [cytosol] -> Glycolate [extracellular space] + H+ [extracellular space]
   Genes: lctP or lutP

7. O2 transport  diffusion
   O2 [extracellular space] -> O2 [cytosol]

8. Ammonia reversible transport
   Ammonium [extracellular space] <-> Ammonium [cytosol]
   Genes: amtB

9. Phosphate reversible transport via symport
   H+ [extracellular space] + Phosphate [extracellular space] -> H+ [cytosol] + Phosphate [cytosol]
   Genes: pitB

10. Succinate transport via proton symport
   H+ [cytosol] + Succinate [cytosol] -> H+ [extracellular space] + Succinate [extracellular space]
   Genes: maeS or dctP